# Degradation of aromatic compounds - Serpentinimonas raichei
KEGG pathway cbaa01220
Organism: Serpentinimonas raichei (Prokaryotes > Bacteria > Betaproteobacteria > Serpentinimonas)
Derived from the reference map by orthology, which does not show that the pathway is active here.
Class: Pathway map

[Reactions]
trans-Cinnamate => cis-3-(3-Carboxyethenyl)-3,5-cyclohexadiene-1,2-diol. trans-Cinnamate + Oxygen + NADH + H+ <=> cis-3-(3-Carboxyethenyl)-3,5-cyclohexadiene-1,2-diol + NAD+ (R06783, EC 1.14.12.19). Catalysed by 3-phenylpropionate/trans-cinnamate dioxygenase ferredoxin reductase component: SRAA_1072.
trans-3-Hydroxycinnamate => trans-2,3-Dihydroxycinnamate. trans-3-Hydroxycinnamate + Oxygen + NADH + H+ <=> trans-2,3-Dihydroxycinnamate + H2O + NAD+ (R06787, EC 1.14.13.127). Catalysed by 3-(3-hydroxy-phenyl)propionate hydroxylase: SRAA_1361.
p-Tolualdehyde => Toluate. p-Tolualdehyde + NADP+ + H2O <=> Toluate + NADPH + H+ (R05289, EC 1.2.1.28). Catalysed by benzaldehyde dehydrogenase (NAD): SRAA_2263.
2-Methylbenzaldehyde => o-Toluate. 2-Methylbenzaldehyde + NADP+ + H2O <=> o-Toluate + NADPH + H+ (R05663, EC 1.2.1.28). Catalysed by benzaldehyde dehydrogenase (NAD): SRAA_2263.
3-Methylbenzaldehyde => m-Methylbenzoate. 3-Methylbenzaldehyde + NADP+ + H2O <=> m-Methylbenzoate + NADPH + H+ (R05664, EC 1.2.1.28). Catalysed by benzaldehyde dehydrogenase (NAD): SRAA_2263.
2-Hydroxy-5-carboxymethylmuconate semialdehyde => 5-Carboxymethyl-2-hydroxymuconate. 2-Hydroxy-5-carboxymethylmuconate semialdehyde + NAD+ + H2O <=> 5-Carboxymethyl-2-hydroxymuconate + NADH + H+ (R04418, EC 1.1.1.312). Catalysed by 2-hydroxy-4-carboxymuconate semialdehyde hemiacetal dehydrogenase: SRAA_1349.
Benzaldehyde => Benzoate. Benzaldehyde + NAD+ + H2O <=> Benzoate + NADH + H+ (R01419, EC 1.2.1.28). Catalysed by benzaldehyde dehydrogenase (NAD): SRAA_2263.
3-Hydroxybenzaldehyde => 3-Hydroxybenzoate. 3-Hydroxybenzaldehyde + NAD+ + H2O <=> 3-Hydroxybenzoate + NADH + H+ (R07667, EC 1.2.1.28). Catalysed by benzaldehyde dehydrogenase (NAD): SRAA_2263.
2-Hydroxy-5-carboxymethylmuconate semialdehyde => 5-Carboxymethyl-2-hydroxymuconate. 2-Hydroxy-5-carboxymethylmuconate semialdehyde + NADP+ + H2O <=> 5-Carboxymethyl-2-hydroxymuconate + NADPH + H+ (R04419, EC 1.1.1.312). Catalysed by 2-hydroxy-4-carboxymuconate semialdehyde hemiacetal dehydrogenase: SRAA_1349.
Phenol => 4-Hydroxybenzoate. 4-Hydroxybenzoate <=> Phenol + CO2 (R01238, EC 4.1.1.61). Catalysed by flavin prenyltransferase: SRAA_0048.
3-(3-Hydroxyphenyl)propanoic acid => 3-(2,3-Dihydroxyphenyl)propanoate. 3-(3-Hydroxyphenyl)propanoic acid + Oxygen + NADH + H+ <=> 3-(2,3-Dihydroxyphenyl)propanoate + H2O + NAD+ (R06786, EC 1.14.13.127). Catalysed by 3-(3-hydroxy-phenyl)propionate hydroxylase: SRAA_1361.
Phenylpropanoate => cis-3-(Carboxy-ethyl)-3,5-cyclo-hexadiene-1,2-diol. Phenylpropanoate + Oxygen + NADH + H+ <=> cis-3-(Carboxy-ethyl)-3,5-cyclo-hexadiene-1,2-diol + NAD+ (R06782, EC 1.14.12.19). Catalysed by 3-phenylpropionate/trans-cinnamate dioxygenase ferredoxin reductase component: SRAA_1072.
